A KEGG organism pathway
Organism: Rhodococcus sp. JVH1 (Prokaryotes > Bacteria > Actinomycetota > Rhodococcus)
The steps and any description are KEGG's general ones. This genome's genes are matched to them by orthology.
Only part of this genome's gene assignments is listed here.

Reaction sequence 1
(1) Benzoate => (1R,6S)-1,6-Dihydroxycyclohexa-2,4-diene-1-carboxylate. Benzoate + NADH + H+ + Oxygen <=> (1R,6S)-1,6-Dihydroxycyclohexa-2,4-diene-1-carboxylate + NAD+ (R05621, EC 1.14.12.10). Catalysed by benzoate/toluate 1,2-dioxygenase subunit alpha: benA (JVH1_25360); benzoate/toluate 1,2-dioxygenase subunit beta: benB (JVH1_25355); benzoate/toluate 1,2-dioxygenase reductase component: benC (JVH1_25350), isoF (JVH1_41510).
(2) (1R,6S)-1,6-Dihydroxycyclohexa-2,4-diene-1-carboxylate => Catechol. (1R,6S)-1,6-Dihydroxycyclohexa-2,4-diene-1-carboxylate + NAD+ <=> Catechol + NADH + CO2 + H+ (R00813, EC 1.3.1.25). Catalysed by dihydroxycyclohexadiene carboxylate dehydrogenase: JVH1_25345.
(3) New starting compound: Toluate => cis-1,2-Dihydroxy-4-methylcyclohexa-3,5-diene-1-carboxylate. Toluate + Oxygen + NADH + H+ <=> cis-1,2-Dihydroxy-4-methylcyclohexa-3,5-diene-1-carboxylate + NAD+ (R05290, EC 1.14.12.-). Catalysed by benzoate/toluate 1,2-dioxygenase subunit alpha: benA; benzoate/toluate 1,2-dioxygenase subunit beta: benB; benzoate/toluate 1,2-dioxygenase reductase component: benC, isoF.
(4) cis-1,2-Dihydroxy-4-methylcyclohexa-3,5-diene-1-carboxylate => 4-Methylcatechol. cis-1,2-Dihydroxy-4-methylcyclohexa-3,5-diene-1-carboxylate + NAD+ <=> 4-Methylcatechol + CO2 + NADH + H+ (R05292, EC 1.3.1.67). Catalysed by dihydroxycyclohexadiene carboxylate dehydrogenase: JVH1_25345.
(5) New starting compound: o-Toluate => 1,2-Dihydroxy-6-methylcyclohexa-3,5-dienecarboxylate. o-Toluate + Oxygen + NADH + H+ <=> 1,2-Dihydroxy-6-methylcyclohexa-3,5-dienecarboxylate + NAD+ (R05428, EC 1.14.12.-). Catalysed by benzoate/toluate 1,2-dioxygenase subunit alpha: benA; benzoate/toluate 1,2-dioxygenase subunit beta: benB; benzoate/toluate 1,2-dioxygenase reductase component: benC, isoF.
(6) 1,2-Dihydroxy-6-methylcyclohexa-3,5-dienecarboxylate => 2,3-Dihydroxytoluene. 1,2-Dihydroxy-6-methylcyclohexa-3,5-dienecarboxylate + NAD+ <=> 2,3-Dihydroxytoluene + NADH + CO2 + H+ (R05314, EC 1.3.1.68). Catalysed by dihydroxycyclohexadiene carboxylate dehydrogenase: JVH1_25345.
(7) New starting compound: m-Methylbenzoate => 1,6-Dihydroxy-5-methylcyclohexa-2,4-dienecarboxylate. m-Methylbenzoate + NADH + Oxygen + H+ <=> 1,6-Dihydroxy-5-methylcyclohexa-2,4-dienecarboxylate + NAD+ (R05665, EC 1.14.12.-). Catalysed by benzoate/toluate 1,2-dioxygenase subunit alpha: benA; benzoate/toluate 1,2-dioxygenase subunit beta: benB; benzoate/toluate 1,2-dioxygenase reductase component: benC, isoF.
(8) 1,6-Dihydroxy-5-methylcyclohexa-2,4-dienecarboxylate => 2,3-Dihydroxytoluene. 1,6-Dihydroxy-5-methylcyclohexa-2,4-dienecarboxylate + NAD+ <=> 2,3-Dihydroxytoluene + CO2 + NADH + H+ (R05309, EC 1.3.1.-). Catalysed by dihydroxycyclohexadiene carboxylate dehydrogenase: JVH1_25345.

Reaction sequence 2 (genes listed for only part of it)
(1) p-Xylene => 4-Methylbenzyl alcohol. Reaction R05288.
(2) 4-Methylbenzyl alcohol => p-Tolualdehyde. 4-Methylbenzyl alcohol + NAD+ <=> p-Tolualdehyde + NADH + H+ (R05282, EC 1.1.1.90). Catalysed by aryl-alcohol dehydrogenase: JVH1_23200.
(3) p-Tolualdehyde => Toluate. p-Tolualdehyde + NADP+ + H2O <=> Toluate + NADPH + H+ (R05289, EC 1.2.1.28). Catalysed by benzaldehyde dehydrogenase (NAD): JVH1_23530.
(4) New starting compound: o-Xylene => 2-Methylbenzyl alcohol. Reaction R05442.
(5) 2-Methylbenzyl alcohol => 2-Methylbenzaldehyde. 2-Methylbenzyl alcohol + NAD+ <=> 2-Methylbenzaldehyde + NADH + H+ (R05348, EC 1.1.1.90). Catalysed by aryl-alcohol dehydrogenase: JVH1_23200.
(6) 2-Methylbenzaldehyde => o-Toluate. 2-Methylbenzaldehyde + NADP+ + H2O <=> o-Toluate + NADPH + H+ (R05663, EC 1.2.1.28). Catalysed by benzaldehyde dehydrogenase (NAD): JVH1_23530.
(7) New starting compound: m-Xylene => 3-Methylbenzyl alcohol. Reaction R05443.
(8) 3-Methylbenzyl alcohol => 3-Methylbenzaldehyde. 3-Methylbenzyl alcohol + NAD+ <=> 3-Methylbenzaldehyde + NADH + H+ (R05347, EC 1.1.1.90). Catalysed by aryl-alcohol dehydrogenase: JVH1_23200.
(9) 3-Methylbenzaldehyde => m-Methylbenzoate. 3-Methylbenzaldehyde + NADP+ + H2O <=> m-Methylbenzoate + NADPH + H+ (R05664, EC 1.2.1.28). Catalysed by benzaldehyde dehydrogenase (NAD): JVH1_23530.

Further reactions
- p-Cumate => cis-2,3-Dihydroxy-2,3-dihydro-p-cumate. p-Cumate + Oxygen + NADH + H+ <=> cis-2,3-Dihydroxy-2,3-dihydro-p-cumate + NAD+ (R05247, EC 1.14.12.25). Catalysed by p-cumate 2,3-dioxygenase subunit alpha: JVH1_23300; p-cumate 2,3-dioxygenase subunit beta: JVH1_23295.
- cis-2,3-Dihydroxy-2,3-dihydro-p-cumate => 2,3-Dihydroxy-p-cumate. cis-2,3-Dihydroxy-2,3-dihydro-p-cumate + NAD+ <=> 2,3-Dihydroxy-p-cumate + NADH + H+ (R05240, EC 1.3.1.58). Catalysed by 2,3-dihydroxy-2,3-dihydro-p-cumate dehydrogenase: JVH1_23285.
- 2-Hydroxy-2,4-pentadienoate => 4-Hydroxy-2-oxopentanoate. 2-Hydroxy-2,4-pentadienoate + H2O <=> 4-Hydroxy-2-oxopentanoate (R02601, EC 4.2.1.80). Catalysed by 2-keto-4-pentenoate hydratase: JVH1_18970, JVH1_33675.
- 4-Hydroxy-2-oxopentanoate => Pyruvate + Acetaldehyde. Acetaldehyde + Pyruvate <=> 4-Hydroxy-2-oxopentanoate (R00750, EC 4.1.3.39). Catalysed by 4-hydroxy 2-oxovalerate aldolase: dmpG (JVH1_07355), dmpG (JVH1_13655), dmpG (JVH1_17185), dmpG (JVH1_33685), dmpG (JVH1_35310), dmpG (JVH1_41765).
- 4-Methylcatechol => 2-Hydroxy-5-methyl-cis,cis-muconic semialdehyde. 4-Methylcatechol + Oxygen <=> 2-Hydroxy-5-methyl-cis,cis-muconic semialdehyde (R05295, EC 1.13.11.2). Catalysed by catechol 2,3-dioxygenase: JVH1_19065.
- 2-Hydroxy-5-methyl-cis,cis-muconic semialdehyde => 2-Hydroxy-5-methyl-cis,cis-muconate. 2-Hydroxy-5-methyl-cis,cis-muconic semialdehyde + NAD+ + H2O <=> 2-Hydroxy-5-methyl-cis,cis-muconate + NADH + H+ (R05353, EC 1.2.1.85). Catalysed by aminomuconate-semialdehyde/2-hydroxymuconate-6-semialdehyde dehydrogenase: JVH1_17180.
- 2-Hydroxy-5-methyl-cis,cis-muconate <=> 2-Oxo-5-methyl-cis-muconate (R05389, EC 5.3.2.6). Catalysed by 4-oxalocrotonate tautomerase: JVH1_17125, JVH1_32635.
- 2-Oxo-5-methyl-cis-muconate => 2-Hydroxy-cis-hex-2,4-dienoate. 2-Oxo-5-methyl-cis-muconate <=> 2-Hydroxy-cis-hex-2,4-dienoate + CO2 (R05374, EC 4.1.1.77). Catalysed by 2-oxo-3-hexenedioate decarboxylase: JVH1_17120, JVH1_20175.
- 2-Hydroxy-5-methyl-cis,cis-muconic semialdehyde => 2-Hydroxy-cis-hex-2,4-dienoate. 2-Hydroxy-5-methyl-cis,cis-muconic semialdehyde + H2O <=> Formate + 2-Hydroxy-cis-hex-2,4-dienoate (R05865, EC 3.7.1.9). Catalysed by 2-hydroxymuconate-semialdehyde hydrolase: JVH1_19070.
- Toluate => cis-1,2-Dihydroxy-4-methylcyclohexa-3,5-diene-1-carboxylate. Toluate + Oxygen + NADPH + H+ <=> cis-1,2-Dihydroxy-4-methylcyclohexa-3,5-diene-1-carboxylate + NADP+ (R05291, EC 1.14.12.-). Catalysed by benzoate/toluate 1,2-dioxygenase subunit alpha: benA; benzoate/toluate 1,2-dioxygenase subunit beta: benB; benzoate/toluate 1,2-dioxygenase reductase component: benC, isoF.
- cis-1,2-Dihydroxy-4-methylcyclohexa-3,5-diene-1-carboxylate => 4-Methylcatechol. cis-1,2-Dihydroxy-4-methylcyclohexa-3,5-diene-1-carboxylate + NADP+ <=> 4-Methylcatechol + CO2 + NADPH + H+ (R05293, EC 1.3.1.67). Catalysed by dihydroxycyclohexadiene carboxylate dehydrogenase: JVH1_25345.
- 2,3-Dihydroxytoluene => 2-Hydroxy-6-keto-2,4-heptadienoate. 2,3-Dihydroxytoluene + Oxygen <=> 2-Hydroxy-6-keto-2,4-heptadienoate (R04089, EC 1.13.11.2). Catalysed by catechol 2,3-dioxygenase: JVH1_19065.

Name of this pathway: Xylene degradation - Rhodococcus sp. JVH1
KEGG pathway rhoj00622
Class: Metabolism > Xenobiotics biodegradation and metabolism

Modules complete in this genome
- Benzoate degradation, benzoate => catechol / methylbenzoate => methylcatechol (M00551)
